291112.3 (emmamglass/ProbioticsAndWomensHealth): Chloroalkane and chloroalkene degradation
Organism: Photorhabdus asymbiotica
8 reactions and 11 genes.
The model file names no subsystems; reactions are grouped by the subsystem or pathway that their identifiers have in BiGG, VMH, KEGG or MetaCyc, so a group may be only a fragment of its pathway.
Gene identifiers with a prefix, such as dia:Dtpsy_1592, appear to be sequence matches in KEGG and can belong to other species.

- cis-1,3-Dichloropropene + H2O ⇌ H+ + Cl- + cis-3-Chloro-2-propene-1-ol in the cytosol. cis-1,3-Dichloropropene chlorohydrolase (EC 3.8.1.5), encoded by dia:Dtpsy_1592.
- Dutch liquid + H2O ⇌ 2-Chloroethanol + H+ + Cl- in the cytosol. 1,2-Dichloroethane halidohydrolase (EC 3.8.1.5), encoded by dia:Dtpsy_1592.
- trans-1,3-Dichloropropene + H2O ⇌ trans-3-Chloro-2-propene-1-ol + H+ + Cl- in the cytosol. trans-1,3-Dichloropropene chlorohydrolase (EC 3.8.1.5), encoded by dia:Dtpsy_1592.
- Pyrroloquinoline-quinone + 2-Chloroethanol → 2-Chloroethanal + PQQH2 in the cytosol. 2-Chloroethanol:Cytochrome C Oxidoreductase (EC 1.1.2.8), encoded by caba:SBC2_61100.
- 2-Chloroethanal + H2O + NAD ⇌ Chloroacetic acid + NADH + 2 H+ in the cytosol. Chloroacetaldehyde:NAD+ oxidoreductase (EC 1.2.1.-, 1.2.1.3), encoded by pay:PAU_01081 or ngg:RG540_PA08390.
- cis-3-Chloro-2-propene-1-ol + NAD ⇌ NADH + H+ + cis-3-Chloroallyl aldehyde in the cytosol. cis-3-Chloro-2-propene-1-ol:NAD+ oxidoreductase (EC 1.1.1.1), encoded by pay:PAU_02030 or pay:PAU_03905 or rpa:RPA2018 or pay:PAU_02881 or bpe:BP0777 or ncl:C5F47_08205.
- cis-3-Chloroallyl aldehyde + H2O → cis-3-Chloroacrylic acid + 3 H+ in the cytosol. rxn06890 (EC 1.2.1.3), encoded by pay:PAU_01081 or ngg:RG540_PA08390.
- Ethyne + H2O + ATP + H+ + Reducedferredoxin ⇌ Ethylene + ADP + Phosphate + Oxidizedferredoxin in the cytosol. Reduced Ferredoxin:Acetylene Oxidoreductase (Atp-Hydrolysing) (EC 1.18.6.1), encoded by mfs:MFS40622_1279.

Genes: pay:PAU_01081, ngg:RG540_PA08390, pay:PAU_02030, pay:PAU_03905, rpa:RPA2018, pay:PAU_02881, bpe:BP0777, ncl:C5F47_08205, dia:Dtpsy_1592, caba:SBC2_61100, mfs:MFS40622_1279